AGORA2 Escherichia coli 179550: Drug metabolism
Organism: Escherichia coli 179550
185 reactions and 4 genes.

1. 1-hydroxy S-ibuprofen beta-glucuronidase (1HIBUP_S_GLCAASE)
   1-hydroxy S-ibuprofen-glucuronide + H2O => 1-hydroxy S-ibuprofen + D-glucuronate + H+  (cytosol)
   Genes: 1116109.3.2068_56.peg

2. 1-OH-midazolam-glucuronide beta-glucuronidase (1HMDGLUC_GLCAASE)
   1-OH-midazolam-glucuronide + H2O => 1-OH-midazolam + D-glucuronate  (cytosol)
   Genes: 1116109.3.2068_56.peg

3. 2-hydroxy-atorvastatin-acyl-glucuronide beta-glucuronidase (2HATVACIDGLUC_GLCAASE)
   2-hydroxy-atorvastatin-acyl-glucuronide + H2O => 2-hydroxy-atorvastatin-acid / ortho-hydroxy-atorvastatin acid + D-glucuronate + H+  (cytosol)
   Genes: 1116109.3.2068_56.peg

4. 2-hydroxy-atorvastatin-lactone-glucuronide beta-glucuronidase (2HATVLACGLUC_GLCAASE)
   2-hydroxy-atorvastatin-lactone-glucuronide + H2O => 2-hydroxy-atorvastatin-lactone / ortho-hydroxy-atorvastatin lactone + D-glucuronate  (cytosol)
   Genes: 1116109.3.2068_56.peg

5. 2-hydroxy-S-ibuprofen beta-glucuronidase (2HIBUP_S_GLCAASE)
   2-hydroxy S-ibuprofen-glucuronide + H2O => 2-hydroxy-S-ibuprofen + D-glucuronate + H+  (cytosol)
   Genes: 1116109.3.2068_56.peg

6. 2-Hydroxy Carbamazepine Glucuronide beta-glucuronidase (2OH_CBZ_GLC_GLCAASE)
   2-Hydroxy Carbamazepine Glucuronide + H2O => 2-Hydroxycarbamazepine + D-glucuronate  (cytosol)
   Genes: 1116109.3.2068_56.peg

7. 2-Hydroxymetronidazole Glucuronide beta-glucuronidase (2OH_MTZ_GLC_GLCAASE)
   2-Hydroxymetronidazole Glucuronide + H2O => 2-Hydroxymetronidazole + D-glucuronate  (cytosol)
   Genes: 1116109.3.2068_56.peg

8. 3-hydroxy S-ibuprofen beta-glucuronidase (3HIBUP_S_GLCAASE)
   3-hydroxy S-ibuprofen-glucuronide + H2O => 3-hydroxy S-ibuprofen + D-glucuronate + H+  (cytosol)
   Genes: 1116109.3.2068_56.peg

9. 3-Hydroxy Carbamazepine Glucuronide beta-glucuronidase (3OH_CBZ_GLC_GLCAASE)
   3-Hydroxy Carbamazepine Glucuronide + H2O => 3-Hydroxycarbamazepine + D-glucuronate  (cytosol)
   Genes: 1116109.3.2068_56.peg

10. 3-Hydroxydesloratadine Glucuronide beta-glucuronidase (3OH_DLOR_GLC_GLCAASE)
   3-Hydroxydesloratadine Glucuronide + H2O => 3-Hydroxydesloratadine + D-glucuronate  (cytosol)
   Genes: 1116109.3.2068_56.peg

11. 3-Hydroxy N-Desethylamiodarone Glucuronide (3-Hydroxy_MDEA_Glc) (M15) beta-glucuronidase (3OH_MDEA_GLC_GLCAASE)
   3-Hydroxy N-Desethylamiodarone Glucuronide (3-Hydroxy_MDEA_Glc) (M15) + H2O => 3-Hydroxy N-Desethylamiodarone (3-Hydroxy_MDEA) (M8) + D-glucuronate  (cytosol)
   Genes: 1116109.3.2068_56.peg

12. 3-Hydroxymorphinan O-Glucuronide beta-glucuronidase (3OH_MXN_GLC_GLCAASE)
   3-Hydroxymorphinan O-Glucuronide + H2O => 3-Hydroxymorphinan + D-glucuronate  (cytosol)
   Genes: 1116109.3.2068_56.peg

13. 4-Dehydroxytempol 1-O-Glucuronide beta-glucuronidase (4DH_TPNO_1GLC_GLCAASE)
   4-Dehydroxytempol 1-O-Glucuronide + H2O => 4-Dehydroxytempol + D-glucuronate + H+  (cytosol)
   Genes: 1116109.3.2068_56.peg

14. 4-OH-midazolam-glucuronide beta-glucuronidase (4HMDGLUC_GLCAASE)
   4-OH-midazolam-glucuronide + H2O => 4-OH-midazolam + D-glucuronate  (cytosol)
   Genes: 1116109.3.2068_56.peg

15. 4-Hydroxydiclofenac Glucuronide beta-glucuronidase (4OH_DCF_GLC_GLCAASE)
   4-Hydroxydiclofenac Glucuronide + H2O => 4-Hydroxydiclofenac + D-glucuronate + H+  (cytosol)
   Genes: 1116109.3.2068_56.peg

16. 4-Hydroxybenzyl Ketoprofen Glucuronide beta-glucuronidase (4OH_KP_GLC_GLCAASE)
   4-Hydroxybenzyl Ketoprofen Glucuronide + H2O => 4-Hydroxybenzyl Ketoprofen + D-glucuronate + H+  (cytosol)
   Genes: 1116109.3.2068_56.peg

17. 4-Hydroxy Levamisole Glucuronide beta-glucuronidase (4OH_LEVOLE_GLC_GLCAASE)
   4-Hydroxy Levamisole Glucuronide + H2O => 4-Hydroxy Levamisole (M1) + D-glucuronate  (cytosol)
   Genes: 1116109.3.2068_56.peg

18. 4-Hydroxymethamphetamine Glucuronide beta-glucuronidase (4OH_METH_GLC_GLCAASE)
   4-Hydroxymethamphetamine Glucuronide + H2O => 4-Hydroxymethamphetamine + D-glucuronate + H+  (cytosol)
   Genes: 1116109.3.2068_56.peg

19. 4-Hydroxypropranolol Glucuronide beta-glucuronidase (4OH_PROPL_GLC_GLCAASE)
   4-Hydroxypropranolol Glucuronide + H2O => 4-Hydroxypropanolol + D-glucuronate  (cytosol)
   Genes: 1116109.3.2068_56.peg

20. 4-Hydroxy Triazolam Glucuronide beta-glucuronidase (4OH_TRZ_GLC_GLCAASE)
   4-Hydroxy Triazolam Glucuronide + H2O => 4-Hydroxytriazolam + D-glucuronate  (cytosol)
   Genes: 1116109.3.2068_56.peg

21. 4-Hydroxyvoriconazole Glucuronide beta-glucuronidase (4OH_VCZ_GLC_GLCAASE)
   4-Hydroxyvoriconazole Glucuronide + H2O => 4-Hydroxyvoriconazole + D-glucuronate + H+  (cytosol)
   Genes: 1116109.3.2068_56.peg

22. Dihydrouracil Dehydrogenase (NADP) (5,6-dihydro-fluorouracil) (56DFURADH)
   5,6-Dihydro-5-fluorouracil + NADP+ <=> 5-Fluorouracil + H+ + NADPH  (cytosol)
   Genes: 1116109.3.2577_36.peg

23. 5-hydroxy-fluvastatin-glucuronide beta-glucuronidase (5OHFVSGLU_GLCAASE)
   5-hydroxy-fluvastatin-glucuronide + H2O => 5-hydroxy-fluvastatin + D-glucuronate  (cytosol)
   Genes: 1116109.3.2068_56.peg

24. 5-Hydroxy-Sulfapyridine-O-Glucuronide beta-glucuronidase (5OH_SULFP_GLC_GLCAASE)
   5-Hydroxy-Sulfapyridine-O-Glucuronide + H2O => 5-Hydroxy-Sulfapyridine + D-glucuronate + H+  (cytosol)
   Genes: 1116109.3.2068_56.peg

25. 6-beta-OH-gliclazide-glucuronide beta-glucuronidase (6BHGLZGLC_GLCAASE)
   6-beta-OH-gliclazide-glucuronide + H2O => 6-beta-OH-gliclazide + D-glucuronate  (cytosol)
   Genes: 1116109.3.2068_56.peg

26. 6-hydroxy-fluvastatin-glucuronide beta-glucuronidase (6OHFVSGLU_GLCAASE)
   6-hydroxy-fluvastatin-glucuronide + H2O => 6-hydroxy-fluvastatin + D-glucuronate  (cytosol)
   Genes: 1116109.3.2068_56.peg

27. 7-beta-OH-gliclazide beta-glucuronidase (7BHGLZ_GLCAASE)
   7-beta-OH-gliclazide-glucuronide + H2O => 7-beta-OH-gliclazide + D-glucuronate  (cytosol)
   Genes: 1116109.3.2068_56.peg

28. 7-hydroxy-Efavirenz Glucuronide beta-glucuronidase (7OH_EFV_GLC_GLCAASE)
   7-hydroxy-Efavirenz Glucuronide + H2O => 7-hydroxy-Efavirenz + D-glucuronate + H+  (cytosol)
   Genes: 1116109.3.2068_56.peg

29. 8 14-Dihydroxyefavirenz Glucuronide beta-glucuronidase (814DIOH_EFV_GLC_GLCAASE)
   8,14-Dihydroxyefavirenz Glucuronide + H2O => 8,14-Dihydroxyefavirenz + D-glucuronate + H+  (cytosol)
   Genes: 1116109.3.2068_56.peg

30. 8-hydroxy-Efavirenz Glucuronide beta-glucuronidase (8OH_EFV_GLC_GLCAASE)
   8-hydroxy-Efavirenz Glucuronide + H2O => 8-hydroxy-Efavirenz + D-glucuronate + H+  (cytosol)
   Genes: 1116109.3.2068_56.peg

31. 5-aminosalicylic acid acetylation (AC5ASAc)
   5-Aminosalicylic Acid (Mesalamine) + Acetyl-CoA => N-Acetyl-5-Aminosalicylic Acid + CoA  (cytosol)
   Genes: 1116109.3.1931_48.peg

32. Acetaminophen glucuronide beta-glucuronidase (ACMPGLU_GLCAASE)
   Acetaminophen glucuronide + H2O => acetaminophen/ paracetamol + D-glucuronate  (cytosol)
   Genes: 1116109.3.2068_56.peg

33. Acetaminophen Glucuronide beta-glucuronidase (ACMP_GLC_GLCAASE)
   Acetaminophen Glucuronide + H2O => acetaminophen/ paracetamol + D-glucuronate  (cytosol)
   Genes: 1116109.3.2068_56.peg

34. Acetyl 4-Aminobenzoylglycine Glucuronide beta-glucuronidase (AC_AMN_B_GLY_GLC_GLCAASE)
   Acetyl 4-Aminobenzoylglycine Glucuronide + H2O => Acetyl 4-Aminobenzoylglycine + D-glucuronate  (cytosol)
   Genes: 1116109.3.2068_56.peg

35. Glycerone Phosphate Phosphohydrolase (Fostamatinib), periplasmatic (ALKP_R788epp)
   O2 [periplasm] + R788 (Fostamatinib) [periplasm] => CO2 [periplasm] + H+ [cytosol] + phosphate [cytosol] + R406 [periplasm]

36. 4-Hydroxyalprazolam Glucuronide beta-glucuronidase (ALPZ_4OH_GLC_GLCAASE)
   4-Hydroxyalprazolam Glucuronide + H2O => 4-Hydroxyalprazolam + D-glucuronate  (cytosol)
   Genes: 1116109.3.2068_56.peg

37. Alpha-Hydroxyalprazolam Glucuronide beta-glucuronidase (ALPZ_AOH_GLC_GLCAASE)
   Alpha-Hydroxyalprazolam Glucuronide + H2O => Alpha-Hydroxyalprazolam + D-glucuronate  (cytosol)
   Genes: 1116109.3.2068_56.peg

38. Desmethylalfentanil Glucuronide (AM14 Glucuronide) beta-glucuronidase (AM14_GLC_GLCAASE)
   Desmethylalfentanil Glucuronide (AM14 Glucuronide) + H2O => Desmethylalfentanil (AM14) + D-glucuronate + H+  (cytosol)
   Genes: 1116109.3.2068_56.peg

39. AM1c-glucuronide (cyclosporine) beta-glucuronidase (AM1CGLC_GLCAASE)
   AM1c-glucuronide (cyclosporine) + H2O => AM1c (cyclosporine) + D-glucuronate  (cytosol)
   Genes: 1116109.3.2068_56.peg

40. N-(4-Hydroxyphenyl)Propanamide Glucuronide (AM5 Glucuronide) beta-glucuronidase (AM5_GLC_GLCAASE)
   N-(4-Hydroxyphenyl)Propanamide Glucuronide (AM5 Glucuronide) + H2O => N-(4-Hydroxyphenyl)Propanamide (AM5) + D-glucuronate + H+  (cytosol)
   Genes: 1116109.3.2068_56.peg

41. Desmethylnoralfentanil Glucuronide (AM6 Glucuronide) beta-glucuronidase (AM6_GLC_GLCAASE)
   Desmethylnoralfentanil Glucuronide (AM6 Glucuronide) + H2O => Desmethylnoralfentanil (AM6) + D-glucuronate + H+  (cytosol)
   Genes: 1116109.3.2068_56.peg

42. Carboxylamiodarone Glucuronide (M19) beta-glucuronidase (AMIO_C_GLC_GLCAASE)
   Carboxylamiodarone Glucuronide (M19) + H2O => Carboxylamiodarone (M12) + D-glucuronate + H+  (cytosol)
   Genes: 1116109.3.2068_56.peg

43. Amiodarone Glucuronide (M16) beta-glucuronidase (AMIO_GLC_GLCAASE)
   Amiodarone Glucuronide (M16) + H2O => Amiodarone + D-glucuronate + H+  (cytosol)
   Genes: 1116109.3.2068_56.peg

44. Amantadine M6 Glucuronide beta-glucuronidase (AMNTD_M6_GLC_GLCAASE)
   Amantadine M6 Glucuronide + H2O => Oxidation Product Of M3 M6 + D-glucuronate  (cytosol)
   Genes: 1116109.3.2068_56.peg

45. 4-Aminobenzoylglycine Glucuronide beta-glucuronidase (AMN_B_GLY_GLC_GLCAASE)
   4-Aminobenzoylglycine Glucuronide + H2O => 4-Aminobenzoylglycine + D-glucuronate  (cytosol)
   Genes: 1116109.3.2068_56.peg

46. atorvastatin-acyl-glucuronide / G2 beta-glucuronidase (ATVACYLGLUC_GLCAASE)
   atorvastatin-acyl-glucuronide / G2 => atorvastatin-lactone + D-glucuronate  (cytosol)
   Genes: 1116109.3.2068_56.peg

47. atorvastatin-ether-glucuronide -G1 beta-glucuronidase (ATVETHGLUC_GLCAASE)
   atorvastatin-ether-glucuronide -G1 + 2 H2O => atorvastatin-acid + 2 D-glucuronate  (cytosol)
   Genes: 1116109.3.2068_56.peg

48. atorvastatin-lactone-ether-glucuronide / G3 beta-glucuronidase (ATVLACGLUC_GLCAASE)
   atorvastatin-lactone-ether-glucuronide / G3 + H2O => atorvastatin-lactone + D-glucuronate  (cytosol)
   Genes: 1116109.3.2068_56.peg

49. Bis-(P-Hydroxy-Phenyl)-Pyridyl-2-Methane Glucuronide beta-glucuronidase (BHPM_GLC_GLCAASE)
   Bis-(P-Hydroxy-Phenyl)-Pyridyl-2-Methane Glucuronide + H2O => (Bis-(P-Hydroxyphenyl)-Pyridyl-2-Methane + D-glucuronate + H+  (cytosol)
   Genes: 1116109.3.2068_56.peg

50. BILR M10 beta-glucuronidase (BILR_M10_GLCAASE)
   BILR M10 + H2O => BILR 355 + D-glucuronate + H+  (cytosol)
   Genes: 1116109.3.2068_56.peg

51. BILR M12 beta-glucuronidase (BILR_M12_GLCAASE)
   BILR M12 + H2O => BILR M7 + D-glucuronate + H+  (cytosol)
   Genes: 1116109.3.2068_56.peg

52. BILR M15 beta-glucuronidase (BILR_M15_GLCAASE)
   BILR M15 + H2O => BILR M14 + D-glucuronate + H+  (cytosol)
   Genes: 1116109.3.2068_56.peg

53. BILR M16 beta-glucuronidase (BILR_M16_GLCAASE)
   BILR M16 + H2O => BILR 355 + D-glucuronate + H+  (cytosol)
   Genes: 1116109.3.2068_56.peg

54. Bosentan Glucuronide beta-glucuronidase (BSN_GLC_GLCAASE)
   Bosentan Glucuronide + H2O => Bosentan + D-glucuronate + H+  (cytosol)
   Genes: 1116109.3.2068_56.peg

55. Benzoic Acid Glucuronide beta-glucuronidase (BZ_GLC_GLCAASE)
   Benzoic Acid Glucuronide + H2O => benzoate + D-glucuronate + H+  (cytosol)
   Genes: 1116109.3.2068_56.peg

56. Chloramphenicol Microbiota nitroreduction, periplasmatic (CAP_NRepp)
   Chloramphenicol [periplasm] + H+ [cytosol] + NADPH [cytosol] <=> H2O [cytosol] + NADP+ [cytosol] + Nitrosochloramphenicol [periplasm]

57. S-carboxy ibuprofen beta-glucuronidase (CARIBUP_S_GLCAASE)
   S-carboxy ibuprofen glucuronide + H2O => S-carboxy ibuprofen + D-glucuronate + H+  (cytosol)
   Genes: 1116109.3.2068_56.peg

58. Carbamazepine Glucuronide beta-glucuronidase (CBZ_GLC_GLCAASE)
   Carbamazepine Glucuronide + H2O => Carbamazepine + D-glucuronate  (cytosol)
   Genes: 1116109.3.2068_56.peg

59. Cytochrome Cbb3 oxidase (Ubiquinol), periplasmatic (CCOuqpp)
   4 H+ [cytosol] + 0.5 O2 [cytosol] + Ubiquinol-8 [cytosol] => H2O [cytosol] + 4 H+ [periplasm] + Ubiquinone-8 [cytosol]

60. CD6168 Glucuronide beta-glucuronidase (CD6168_GLC_GLCAASE)
   CD6168 Glucuronide + H2O => CD6168 + D-glucuronate + 2 H+  (cytosol)
   Genes: 1116109.3.2068_56.peg

61. Chloramphenicol 3-Glucuronide beta-glucuronidase (CHLPHNCL_GLC_GLCAASE)
   Chloramphenicol 3-Glucuronide + H2O => Chloramphenicol + D-glucuronate  (cytosol)
   Genes: 1116109.3.2068_56.peg

62. Carboxycelecoxib Glucuronide beta-glucuronidase (CLCXB_C_GLC_GLCAASE)
   Carboxycelecoxib Glucuronide + H2O => Carboxycelecoxib + D-glucuronate + H+  (cytosol)
   Genes: 1116109.3.2068_56.peg

63. Celecoxib Glucuronide beta-glucuronidase (CLCXB_GLC_GLCAASE)
   Celecoxib Glucuronide + H2O => Celecoxib + D-glucuronate  (cytosol)
   Genes: 1116109.3.2068_56.peg

64. Clopidogrel Acyl-Beta-D-Glucuronide beta-glucuronidase (CLOBI_GLC_GLCAASE)
   Clopidogrel Acyl-Beta-D-Glucuronide + H2O => Clopidogrel Carboxylic Acid + D-glucuronate  (cytosol)
   Genes: 1116109.3.2068_56.peg

65. cerivastatin-M1-glucuronide beta-glucuronidase (CVM1GLUC_GLCAASE)
   cerivastatin-M1-glucuronide + H2O => cerivastatin-M1 + D-glucuronate  (cytosol)
   Genes: 1116109.3.2068_56.peg

66. cerivastatin-M23-glucuronide beta-glucuronidase (CVM23GLUC_GLCAASE)
   cerivastatin-M23-glucuronide + H2O => cerivastatin-M23 + D-glucuronate  (cytosol)
   Genes: 1116109.3.2068_56.peg

67. Clonazepam Microbiota nitroreduction, periplasmatic (CZP_NRepp)
   Clonazepam [periplasm] + 3 H+ [cytosol] + 3 NADPH [cytosol] <=> 7-Aminoclonazepam [periplasm] + 2 H2O [cytosol] + 3 NADP+ [cytosol]

68. Deaminated Amiodarone Glucuronide (M14) beta-glucuronidase (DAA_GLC_GLCAASE)
   Deaminated Amiodarone Glucuronide (M14) + H2O => Deaminated Amiodarone (M5) + D-glucuronate  (cytosol)
   Genes: 1116109.3.2068_56.peg

69. Diclofenac Acyl Glucuronide beta-glucuronidase (DCF_GLC_GLCAASE)
   Diclofenac Acyl Glucuronide + H2O => Diclofenac + D-glucuronate + H+  (cytosol)
   Genes: 1116109.3.2068_56.peg

70. Di-N-Desethylamiodarone Glucuronide Conjugate (DDEA_Glc) beta-glucuronidase (DDEA_GLC_GLCAASE)
   Di-N-Desethylamiodarone Glucuronide Conjugate (DDEA_Glc) + H2O => Di-N-Desethylamiodarone (DDEA) + D-glucuronate  (cytosol)
   Genes: 1116109.3.2068_56.peg

71. Desmethylastemozole Glucuronide beta-glucuronidase (DES_ASTZL_GLC_GLCAASE)
   Desmethylastemozole Glucuronide + H2O => Desmethylastemizole + D-glucuronate  (cytosol)
   Genes: 1116109.3.2068_56.peg

72. Digoxin 16-Glucuronide beta-glucuronidase (DIGOXIN_GLC_GLCAASE)
   Digoxin 16-Glucuronide + H2O => Digoxin + D-glucuronate + H+  (cytosol)
   Genes: 1116109.3.2068_56.peg

73. Deleobuvir Glucuronide beta-glucuronidase (DLB_GLC_GLCAASE)
   Deleobuvir Glucuronide + H2O => Deleobuvir + D-glucuronate + 2 H+  (cytosol)
   Genes: 1116109.3.2068_56.peg

74. Donepezil Metabolite M11 beta-glucuronidase (DNPZ_M11_GLCAASE)
   Donepezil Metabolite M11 + H2O => 6-O-Desmethyldonepezil + D-glucuronate  (cytosol)
   Genes: 1116109.3.2068_56.peg

75. Donepezil Metabolite M12 beta-glucuronidase (DNPZ_M12_GLCAASE)
   Donepezil Metabolite M12 + H2O => 5-O-Desmethyl Donepezil + D-glucuronate  (cytosol)
   Genes: 1116109.3.2068_56.peg

76. Donepezil Metabolite M13 beta-glucuronidase (DNPZ_M13_GLCAASE)
   Donepezil Metabolite M13 + H2O => Donepezil Metabolite M9 + D-glucuronate  (cytosol)
   Genes: 1116109.3.2068_56.peg

77. Donepezil Metabolite M14 beta-glucuronidase (DNPZ_M14_GLCAASE)
   Donepezil Metabolite M14 + H2O => Donepezil Metabolite M9 + D-glucuronate  (cytosol)
   Genes: 1116109.3.2068_56.peg

78. Etravarine Dihydroxylated Glucuronide beta-glucuronidase (DOH_ETR_GLC_GLCAASE)
   Etravarine Dihydroxylated Glucuronide + H2O => Etravarine Dihydroxylated (M4, M5, M6) + D-glucuronate + H+  (cytosol)
   Genes: 1116109.3.2068_56.peg

79. Dihydroxyvoriconazole Glucuronide beta-glucuronidase (DOH_VCZ_GLC_GLCAASE)
   Dihydroxyvoriconazole Glucuronide + H2O => Dihydroxyvoriconazole + D-glucuronate + H+  (cytosol)
   Genes: 1116109.3.2068_56.peg

80. Dextrorphan O-Glucuronide beta-glucuronidase (DXO_GLC_GLCAASE)
   Dextrorphan O-Glucuronide + H2O => Dextrorphan + D-glucuronate + H+  (cytosol)
   Genes: 1116109.3.2068_56.peg

81. Efavirenz Glucuronide beta-glucuronidase (EFV_GLC_GLCAASE)
   Efavirenz Glucuronide + H2O => Efavirenz + D-glucuronate + H+  (cytosol)
   Genes: 1116109.3.2068_56.peg

82. Eltrombopag Glucuronide (M2) beta-glucuronidase (ELTR_GLC_GLCAASE)
   Eltrombopag Glucuronide (M2) + H2O => Eltrombopag + D-glucuronate + H+  (cytosol)
   Genes: 1116109.3.2068_56.peg

83. Eltrombopag M4 (Glucuronide Conjugate) beta-glucuronidase (ELTR_M4_GLCAASE)
   Eltrombopag M4 (Glucuronide Conjugate) + H2O => D-glucuronate + H+ + Sb_Y (Intermediate Of M4)  (cytosol)
   Genes: 1116109.3.2068_56.peg

84. Estradiol-17-glucuronide beta-glucuronidase (ESTRADIOLGLC_GLCAASE)
   17beta-estradiol 3-glucosiduronic acid + H2O => Estradiol c + D-glucuronate + H+  (cytosol)
   Genes: 1116109.3.2068_56.peg

85. Estriol-16-glucuronide beta-glucuronidase (ESTRIOLGLC_GLCAASE)
   16-Glucuronide-estriol + H2O => Estriol c + D-glucuronate + H+  (cytosol)
   Genes: 1116109.3.2068_56.peg

86. Estrone-3-glucuronide beta-glucuronidase (ESTRONEGLC_GLCAASE)
   estrone 3-glucosiduronic acid + H2O => Estrone cytosol + D-glucuronate + H+  (cytosol)
   Genes: 1116109.3.2068_56.peg

87. Ezetimibe Glucuronide beta-glucuronidase (EZTMB_GLC_GLCAASE)
   Ezetimibe Glucuronide + H2O => Ezetimibe + D-glucuronate  (cytosol)
   Genes: 1116109.3.2068_56.peg

88. Cytosine Deaminase (5-Fluorocytosine) (FCSND)
   5-Fluorocytosine + H2O + H+ => 5-Fluorouracil + Ammonium  (cytosol)
   Genes: 1116109.3.700.peg

89. Cytosine Deaminase (5-Fluorocytosine), periplasmatic (FCSNDepp)
   5-Fluorocytosine + H2O + H+ => 5-Fluorouracil + Ammonium  (periplasm)

90. fluvstatin-glucuronide beta-glucuronidase (FVSGLUC_GLCAASE)
   fluvstatin-glucuronide + H2O => fluvastatin + D-glucuronate  (cytosol)
   Genes: 1116109.3.2068_56.peg

91. des-isopropyl-dihydro-fluvastatin-tetranor-glucuronide beta-glucuronidase (FVSTETGLU_GLCAASE)
   des-isopropyl-dihydro-fluvastatin-tetranor-glucuronide + H2O => des-isopropyl-dihydro-fluvastatin-tetranor + D-glucuronate  (cytosol)
   Genes: 1116109.3.2068_56.peg

92. Galantamine Glucuronide beta-glucuronidase (GLTMN_GLC_GLCAASE)
   Galantamine Glucuronide + H2O => D-glucuronate + Galantamine  (cytosol)
   Genes: 1116109.3.2068_56.peg

93. Gemfibrozil 1-O-Beta-Glucuronide beta-glucuronidase (GMFL_GLC_GLCAASE)
   Gemfibrozil 1-O-Beta-Glucuronide + H2O => D-glucuronate + Gemfibrozil + H+  (cytosol)
   Genes: 1116109.3.2068_56.peg

94. M3 Glucuronide beta-glucuronidase (GMFL_MIII_GLC_GLCAASE)
   M3 Glucuronide + H2O => D-glucuronate + Gemfibrozil M3 (Benzoic Acid Metabolite) + H+  (cytosol)
   Genes: 1116109.3.2068_56.peg

95. M2 Glucuronide beta-glucuronidase (GMFL_MII_GLC_GLCAASE)
   M2 Glucuronide + H2O => D-glucuronate + Gemfibrozil M2 (Benzyl Alcohol Metabolite) + H+  (cytosol)
   Genes: 1116109.3.2068_56.peg

96. M1 Glucuronide beta-glucuronidase (GMFL_MI_GLC_GLCAASE)
   M1 Glucuronide + H2O => D-glucuronate + Gemfibrozil M1 (4-Ring Hydroxylated Metabolite) + H+  (cytosol)
   Genes: 1116109.3.2068_56.peg

97. glucuronide-thiomethyl-acetaminophen conjugate beta-glucuronidase (GTACMP_GLCAASE)
   glucuronide-thiomethyl-acetaminophen conjugate + H2O => D-glucuronate + thiomethyl-conjugate-acetaminophen  (cytosol)
   Genes: 1116109.3.2068_56.peg

98. H+/K+ Gastric/Non-Gastric P-ATPase And ABC ATPase, periplasmatic (HKtpp), EC 3.6.3.10, 3.6.3.12
   ATP [cytosol] + H2O [cytosol] + potassium [periplasm] => ADP [cytosol] + H+ [periplasm] + potassium [cytosol] + phosphate [cytosol]

99. Hesperetin 3 7-Diglucuronide beta-glucuronidase (HST_37_DIGLC_GLCAASE)
   H2O + Hesperetin 3,7-Diglucuronide => D-glucuronate + Hesperetin 7-O-Glucuronide (Aglycone Of Hesperidin)  (cytosol)
   Genes: 1116109.3.2068_56.peg

100. Hesperetin 7-O-Glucuronide (Aglycone Of Hesperidin) beta-glucuronidase (HST_7_GLC_GLCAASE)
   H2O + Hesperetin 7-O-Glucuronide (Aglycone Of Hesperidin) => D-glucuronate + Hesperetin  (cytosol)
   Genes: 1116109.3.2068_56.peg

101. Hesperetin 3 7-Diglucuronide beta-glucuronidase (HST_37_DIGLC_GLCAASE2)
   H2O + Hesperetin 3,7-Diglucuronide => D-glucuronate + Hesperetin 3-O-Glucuronide (Aglycone Of Hesperidin)  (cytosol)
   Genes: 1116109.3.2068_56.peg

102. Hesperetin 3-O-Glucuronide (Aglycone Of Hesperidin) beta-glucuronidase (HST_3_GLC_GLCAASE)
   H2O + Hesperetin 3-O-Glucuronide (Aglycone Of Hesperidin) => D-glucuronate + Hesperetin  (cytosol)
   Genes: 1116109.3.2068_56.peg

103. Hesperetin 3-O-Glucuronide 7-Sulfate beta-glucuronidase (HST_3GLC_7S_GLCAASE)
   H2O + Hesperetin 3-O-Glucuronide 7-Sulfate => D-glucuronate + H+ + Hesperetin 7-O-Sulfate  (cytosol)
   Genes: 1116109.3.2068_56.peg

104. Hesperetin 7-O-Glucuronide 3-Sulfate beta-glucuronidase (HST_7GLC_3S_GLCAASE)
   H2O + Hesperetin 7-O-Glucuronide 3-Sulfate => D-glucuronate + H+ + Hesperetin 3-O-Sulfate  (cytosol)
   Genes: 1116109.3.2068_56.peg

105. ibuprofen acyl glucuronide beta-glucuronidase (IBUPGLUC_GLCAASE)
   H2O + ibuprofen acyl glucuronide => D-glucuronate + H+ + ibuprofen-S  (cytosol)
   Genes: 1116109.3.2068_56.peg

106. Indomethacin Glucuronide beta-glucuronidase (IMN_GLC_GLCAASE)
   H2O + Indomethacin Glucuronide => D-glucuronate + H+ + Indomethacin  (cytosol)
   Genes: 1116109.3.2068_56.peg

107. Indanyl Glucuronide M1 beta-glucuronidase (INV_M1_GLCAASE)
   H2O + Indanyl Glucuronide M1 => D-glucuronate + H+ + Indinavir  (cytosol)
   Genes: 1116109.3.2068_56.peg

108. 5-aminosalicylic acid acetylation (ISNZDAc)
   Acetyl-CoA + Isoniazid <=> N-Acetylisoniazid + CoA  (cytosol)
   Genes: 1116109.3.1931_48.peg

109. Isosorbide 5-Mononitrate 2-Beta-D-Glucuronide beta-glucuronidase (ISOSORBIDE_5MN_GLC_GLCAASE)
   H2O + Isosorbide 5-Mononitrate 2-Beta-D-Glucuronide => D-glucuronate + Isosorbide 5-Mononitrate  (cytosol)
   Genes: 1116109.3.2068_56.peg

110. Ketoprofen Glucuronide beta-glucuronidase (KPROFEN_GLC_GLCAASE)
   H2O + Ketoprofen Glucuronide => D-glucuronate + H+ + Ketoprofen (2-(3-Benzoylphenyl)Propionic Acid)  (cytosol)
   Genes: 1116109.3.2068_56.peg

111. Losartan-N1-glucuronide beta-glucuronidase (LSTN1GLUC_GLCAASE)
   H2O + Losartan-N1-glucuronide => D-glucuronate + H+ + Losartan  (cytosol)
   Genes: 1116109.3.2068_56.peg

112. Losartan-M4 (glucuronide derivative) beta-glucuronidase (LSTNM4_GLCAASE)
   H2O + Losartan-M4 (glucuronide derivative) => D-glucuronate + H+ + Losartan-E3174/ losartan-M6  (cytosol)
   Genes: 1116109.3.2068_56.peg

113. Losartan-N2-glucuronide / Losartan-M7 beta-glucuronidase (LSTNM7_GLCAASE)
   H2O + Losartan-N2-glucuronide / Losartan-M7 => D-glucuronate + H+ + Losartan  (cytosol)
   Genes: 1116109.3.2068_56.peg

114. Midazolam-glucuronide beta-glucuronidase (MDZGLC_GLCAASE)
   H2O + Midazolam-Glucuronide => D-glucuronate + H+ + Midazolam  (cytosol)
   Genes: 1116109.3.2068_56.peg

115. Midazolam Glucuronide beta-glucuronidase (MDZ_GLC_GLCAASE)
   H2O + Midazolam Glucuronide => D-glucuronate + Midazolam  (cytosol)
   Genes: 1116109.3.2068_56.peg

116. Misonidazole Glucuronide beta-glucuronidase (MISO_GLC_GLCAASE)
   H2O + Misonidazole Glucuronide => D-glucuronate + Misonidazole  (cytosol)
   Genes: 1116109.3.2068_56.peg

117. Morphine 3-Glucuronide beta-glucuronidase (MRPHN_3GLC_GLCAASE)
   H2O + Morphine 3-Glucuronide => D-glucuronate + H+ + Morphine  (cytosol)
   Genes: 1116109.3.2068_56.peg

118. Morphine 6-Glucuronide beta-glucuronidase (MRPHN_6GLC_GLCAASE)
   H2O + Morphine 6-Glucuronide => D-glucuronate + H+ + Morphine  (cytosol)
   Genes: 1116109.3.2068_56.peg

119. Metronidazole Beta-D-Glucuronide beta-glucuronidase (MTZ_GLC_GLCAASE)
   H2O + Metronidazole Beta-D-Glucuronide => D-glucuronate + Metronidazole  (cytosol)
   Genes: 1116109.3.2068_56.peg

120. Nisoldipine (M5) Glucuronide beta-glucuronidase (NSLDP_M5_GLC_GLCAASE)
   H2O + Nisoldipine (M5) Glucuronide => D-glucuronate + H+ + Nisoldipine (M5)  (cytosol)
   Genes: 1116109.3.2068_56.peg

121. Norverapamil Glucuronide beta-glucuronidase (NVERP_GLC_GLCAASE)
   H2O + H+ + Norverapamil Glucuronide => D-glucuronate + Norverapamil  (cytosol)
   Genes: 1116109.3.2068_56.peg

122. beta-glucuronidase reaction product export Norverapamil, periplasmatic (NVERPtepp)
   Norverapamil [cytosol] => Norverapamil [periplasm]

123. Nitrazepam Microbiota nitroreduction, periplasmatic (NZP_NRepp)
   3 H+ [periplasm] + 3 NADPH [cytosol] + Nitrazepam, Benzalin, Neozepam [periplasm] <=> 7-Amino Nitrozepam [periplasm] + 2 H2O [periplasm] + 3 NADP+ [cytosol]

124. N-Hydroxylated Phenacetin Glucuronide beta-glucuronidase (N_OH_PHTN_GLC_GLCAASE)
   N-Hydroxylated Phenacetin Glucuronide + H2O => N-Hydroxylated Phenacetin + D-glucuronate  (cytosol)
   Genes: 1116109.3.2068_56.peg

125. O-Desmethylepigalantamine Glucuronide beta-glucuronidase (ODSM_EGLTMN_GLC_GLCAASE)
   H2O + O-Desmethylepigalantamine Glucuronide => D-glucuronate + O-Desmethylepigalantamine  (cytosol)
   Genes: 1116109.3.2068_56.peg

126. O-Desmethylgalantamine Glucuronide beta-glucuronidase (ODSM_GLTMN_GLC_GLCAASE)
   H2O + O-Desmethylgalantamine Glucuronide => D-glucuronate + O-Desmethylgalantamine  (cytosol)
   Genes: 1116109.3.2068_56.peg

127. Etravarine Monohydroxylated Glucuronide (M7) beta-glucuronidase (OH_ETR_GLC_GLCAASE)
   H2O + Etravarine Monohydroxylated Glucuronide (M7) => D-glucuronate + H+ + Etravarine Monohydroxylated (M1, M2, M3)  (cytosol)
   Genes: 1116109.3.2068_56.peg

128. Phenobarbital O-Glucuronide beta-glucuronidase (OH_PBL_GLC_GLCAASE)
   H2O + Phenobarbital O-Glucuronide => D-glucuronate + P-Hydroxyphenobarbital  (cytosol)
   Genes: 1116109.3.2068_56.peg

129. 3-(3-Hydroxyphenyl)Propionate Glucuronide beta-glucuronidase (PHPPA_GLC_GLCAASE)
   H2O + 3-(3-Hydroxyphenyl)Propionate Glucuronide => D-glucuronate + p-hydroxyphenylpropionic acid  (cytosol)
   Genes: 1116109.3.2068_56.peg

130. Phenacetin Glucuronide beta-glucuronidase (PHTN_GLC_GLCAASE)
   H2O + Phenacetin Glucuronide => N-Hydroxylated Phenacetin + D-glucuronate  (cytosol)
   Genes: 1116109.3.2068_56.peg

131. Probenecid Acyl Beta-D-Glucuronide beta-glucuronidase (PROB_GLC_GLCAASE)
   H2O + Probenecid Acyl Beta-D-Glucuronide => D-glucuronate + H+ + Probenecid  (cytosol)
   Genes: 1116109.3.2068_56.peg

132. Prontosil Glucuronide beta-glucuronidase (PRONT_GLC_GLCAASE)
   H2O + Prontosil Glucuronide => D-glucuronate + Prontosil  (cytosol)
   Genes: 1116109.3.2068_56.peg

133. Propranolol Glucuronide beta-glucuronidase (PROPL_GLC_GLCAASE)
   H2O + Propranolol Glucuronide => D-glucuronate + Propranolol  (cytosol)
   Genes: 1116109.3.2068_56.peg

134. Paroxetine Mii Glucuronide beta-glucuronidase (PRX_MII_GLC_GLCAASE)
   H2O + Paroxetine Mii Glucuronide => D-glucuronate + H+ + Paroxetine Mii  (cytosol)
   Genes: 1116109.3.2068_56.peg

135. Paroxetine Mi Glucuronide beta-glucuronidase (PRX_MI_GLC_GLCAASE)
   H2O + Paroxetine Mi Glucuronide => D-glucuronate + H+ + Paroxetine Mi  (cytosol)
   Genes: 1116109.3.2068_56.peg

136. pitavastatin-glucuronide beta-glucuronidase (PTVSTGLUC_GLCAASE)
   2 H2O + pitavastatin-glucuronide => 2 D-glucuronate + 2 H+ + pitavastatin  (cytosol)
   Genes: 1116109.3.2068_56.peg

137. pravastatin glucuronide beta-glucuronidase (PVSGLUC_GLCAASE)
   H2O + pravastatin glucuronide => D-glucuronate + pravastatin  (cytosol)
   Genes: 1116109.3.2068_56.peg

138. Lactam N-Glucuronide Of R406 beta-glucuronidase (R406_GLC_GLCAASE)
   H2O + Lactam N-Glucuronide Of R406 => D-glucuronate + H+ + R406  (cytosol)
   Genes: 1116109.3.2068_56.peg

139. Glucuronide R529 beta-glucuronidase (R529_GLC_GLCAASE)
   H2O + Glucuronide R529 => D-glucuronate + H+ + R529  (cytosol)
   Genes: 1116109.3.2068_56.peg

140. Regorafenib-glucuronide beta-glucuronidase (REGFNB_GLC_GLCAASE)
   H2O + regorafenib-N-ß-glucuronide => D-glucuronate + H+ + Regorafenib  (cytosol)
   Genes: 1116109.3.2068_56.peg

141. Repaglinide Acyl-Beta-D-Glucuronide beta-glucuronidase (REP_GLC_GLCAASE)
   H2O + Repaglinide Acyl-Beta-D-Glucuronide => D-glucuronate + H+ + Repaglinide  (cytosol)
   Genes: 1116109.3.2068_56.peg

142. SKF 104557 Carbamyl Glucuronide beta-glucuronidase (RPN_104557_CB_GLC_GLCAASE)
   H2O + SKF 104557 Carbamyl Glucuronide => CO2 + D-glucuronate + H+ + SKF 104557 (N-Despropyl Ropinirole)  (cytosol)
   Genes: 1116109.3.2068_56.peg

143. SKF 96990 Glucuronide beta-glucuronidase (RPN_96990_GLC_GLCAASE)
   H2O + SKF 96990 Glucuronide => D-glucuronate + SKF 96990  (cytosol)
   Genes: 1116109.3.2068_56.peg

144. SKF 89124 Glucuronide beta-glucuronidase (RPN_OH_GLC_GLCAASE)
   H2O + SKF 89124 Glucuronide => D-glucuronate + Hydroxy Ropinirole  (cytosol)
   Genes: 1116109.3.2068_56.peg

145. rosuvastatin-glucuronide beta-glucuronidase (RSVGLUC_GLCAASE)
   2 H2O + rosuvastatin-glucuronide => 2 D-glucuronate + 2 H+ + rosuvastatin  (cytosol)
   Genes: 1116109.3.2068_56.peg

146. R-6-Hydroxywarfarin Glucuronate beta-glucuronidase (R_6OH_WARF_GLC_GLCAASE)
   R-6-Hydroxywarfarin Glucuronate + H2O => R-6-Hydroxywarfarin + D-glucuronate + 2 H+  (cytosol)
   Genes: 1116109.3.2068_56.peg

147. R-7-Hydroxy Warfarin Glucuronate beta-glucuronidase (R_7OH_WARF_GLC_GLCAASE)
   R-7-Hydroxy Warfarin Glucuronate + H2O => R-7-Hydroxywarfarin + D-glucuronate + 2 H+  (cytosol)
   Genes: 1116109.3.2068_56.peg

148. R-8-Hydroxywarfarin Glucuronate beta-glucuronidase (R_8OH_WARF_GLC_GLCAASE)
   R-8-Hydroxywarfarin Glucuronate + H2O => R-8-Hydroxywarfarin + D-glucuronate + 2 H+  (cytosol)
   Genes: 1116109.3.2068_56.peg

149. SCH 488128 beta-glucuronidase (SCH_488128_GLCAASE)
   H2O + SCH 488128 => Ezetimibe + D-glucuronate  (cytosol)
   Genes: 1116109.3.2068_56.peg

150. SCH 57871 Glucuronide beta-glucuronidase (SCH_57871_GLC_GLCAASE)
   H2O + SCH 57871 Glucuronide => D-glucuronate + SCH 57871  (cytosol)
   Genes: 1116109.3.2068_56.peg

151. Selenate reductase (2-demethylmenaquinone), periplasmatic (SELRdmqpp)
   2-Demethylmenaquinol 8 [cytosol] + selenate [periplasm] => 2-Demethylmenaquinone 8 [cytosol] + H2O [periplasm] + selenite [periplasm]

152. Selenate reductase (Menaquinol), periplasmatic (SELRmqpp)
   Menaquinol 8 [cytosol] + selenate [periplasm] => H2O [periplasm] + Menaquinone 8 [cytosol] + selenite [periplasm]

153. Nw 1689 Acyl Glucuronide beta-glucuronidase (SFND_1689_GLC_GLCAASE)
   H2O + Nw 1689 Acyl Glucuronide => D-glucuronate + H+ + Nw 1689 (N-Dealkylated Safinamide)  (cytosol)
   Genes: 1116109.3.2068_56.peg

154. Sulfathiazole Glucuronide beta-glucuronidase (SFTZ_GLC_GLCAASE)
   H2O + Sulfathiazole Glucuronide => D-glucuronate + Sulfathiazole  (cytosol)
   Genes: 1116109.3.2068_56.peg

155. simvastatin-acyl-glucuronide beta-glucuronidase (SIMVGLUC_GLCAASE)
   H2O + simvastatin-acyl-glucuronide => D-glucuronate + H+ + simvastatin dihydroxy acid form  (cytosol)
   Genes: 1116109.3.2068_56.peg

156. 2-Sulfamoylacetylphenol Glucuronide beta-glucuronidase (SMAP_GLC_GLCAASE)
   H2O + 2-Sulfamoylacetylphenol Glucuronide => D-glucuronate + H+ + 2-Sulfamoylacetylphenol  (cytosol)
   Genes: 1116109.3.2068_56.peg

157. SN38 glucuronide beta-glucuronidase (SN38G_GLCAASE)
   H2O + SN38 glucuronide => D-glucuronate + H+ + SN-38  (cytosol)
   Genes: 1116109.3.2068_56.peg

158. Sulfinpyrazone Glucuronide beta-glucuronidase (SPZ_GLC_GLCAASE)
   H2O + Sulfinpyrazone Glucuronide => D-glucuronate + Sulfinpyrazone  (cytosol)
   Genes: 1116109.3.2068_56.peg

159. Sulfinpyrazone Sulfone Glucuronide beta-glucuronidase (SPZ_SFN_GLC_GLCAASE)
   H2O + Sulfinpyrazone Sulfone Glucuronide => D-glucuronate + Sulfinpyrazone Sulfone  (cytosol)
   Genes: 1116109.3.2068_56.peg

160. Sitagliptin M3 (Ether Glucuronide Conjugate Of A Hydroxylated Derivative) beta-glucuronidase (STG_M3_GLCAASE)
   H2O + Sitagliptin M3 (Ether Glucuronide Conjugate Of A Hydroxylated Derivative) => D-glucuronate + Sitagliptin  (cytosol)
   Genes: 1116109.3.2068_56.peg

161. Sitagliptin M4 (N-Carbomyl Glucuronide Conjugate) beta-glucuronidase (STG_M4_GLCAASE)
   H2O + H+ + Sitagliptin M4 (N-Carbomyl Glucuronide Conjugate) => CO2 + D-glucuronate + Sitagliptin  (cytosol)
   Genes: 1116109.3.2068_56.peg

162. S-4-Hydroxywarfarin Glucuronate beta-glucuronidase (S_4OH_WARF_GLC_GLCAASE)
   S-4-Hydroxywarfarin Glucuronate + H2O => S-4-Hydroxywarfarin + D-glucuronate + 2 H+  (cytosol)
   Genes: 1116109.3.2068_56.peg

163. S-6-Hydroxywarfarin Glucuronate beta-glucuronidase (S_6OH_WARF_GLC_GLCAASE)
   S-6-Hydroxywarfarin Glucuronate + H2O => S-6-Hydroxywarfarin + D-glucuronate + 2 H+  (cytosol)
   Genes: 1116109.3.2068_56.peg

164. N-(2-Methyl-3-Chlorophenyl)-Anthranilic Acid beta-glucuronidase (TAT_GLCAASE)
   H2O + N-(2-Methyl-3-Chlorophenyl)-Anthranilic Acid => D-glucuronate + H+ + Tolfenamic Acid  (cytosol)
   Genes: 1116109.3.2068_56.peg

165. Troglitazone Glucuronide beta-glucuronidase (TGZ_GLC_GLCAASE)
   H2O + Troglitazone Glucuronide => D-glucuronate + Troglitazone  (cytosol)
   Genes: 1116109.3.2068_56.peg

166. NAD(P) transhydrogenase, periplasmatic (THD2pp), EC 1.6.1.1
   2 H+ [periplasm] + NADH [cytosol] + NADP+ [cytosol] => 2 H+ [cytosol] + NAD+ [cytosol] + NADPH [cytosol]

167. N-(2-Hydroxymethyl-3-Chlorophenyl)-Anthranilic Acid beta-glucuronidase (TLF_A_M1_GLCAASE)
   H2O + N-(2-Hydroxymethyl-3-Chlorophenyl)-Anthranilic Acid => D-glucuronate + H+ + Tolfenamic Acid 2  (cytosol)
   Genes: 1116109.3.2068_56.peg

168. N-(2-Hydroxymethyl-3-Chloro-4-Hydroxyphenyl)-Anthranilic Acid beta-glucuronidase (TLF_A_M2_GLCAASE)
   H2O + N-(2-Hydroxymethyl-3-Chloro-4-Hydroxyphenyl)-Anthranilic Acid => D-glucuronate + H+ + Tolfenamic Acid 2A  (cytosol)
   Genes: 1116109.3.2068_56.peg

169. N-(2-Formyl-3-Chlorophenyl) Anthranilic Acid beta-glucuronidase (TLF_A_M3_GLCAASE)
   H2O + N-(2-Formyl-3-Chlorophenyl) Anthranilic Acid => D-glucuronate + H+ + Tolfenamic Acid 3  (cytosol)
   Genes: 1116109.3.2068_56.peg

170. Tolfenamic Acid M4A beta-glucuronidase (TLF_A_M4A_GLCAASE)
   H2O + Tolfenamic Acid M4A => D-glucuronate + H+ + Tolfenamic Acid 1A  (cytosol)
   Genes: 1116109.3.2068_56.peg

171. N-(2-Methyl-3- Chloro-4-Hydroxyphenyl)-Anthranilic Acid beta-glucuronidase (TLF_A_M4_GLCAASE)
   H2O + N-(2-Methyl-3- Chloro-4-Hydroxyphenyl)-Anthranilic Acid => D-glucuronate + H+ + Tolfenamic Acid 1A  (cytosol)
   Genes: 1116109.3.2068_56.peg

172. Tolfenamic Acid M5A beta-glucuronidase (TLF_A_M5A_GLCAASE)
   H2O + Tolfenamic Acid M5A => D-glucuronate + Tolfenamic Acid 1B  (cytosol)
   Genes: 1116109.3.2068_56.peg

173. Tolfenamic Acid M5B beta-glucuronidase (TLF_A_M5B_GLCAASE)
   H2O + Tolfenamic Acid M5B => D-glucuronate + N-(2-Methyl-3-Chloro-5-Hydroxyphenyl)-Anthranilic Acid  (cytosol)
   Genes: 1116109.3.2068_56.peg

174. N-(2-Methyl-3-Chloro-5-Hydroxyphenyl)-Anthranilic Acid beta-glucuronidase (TLF_A_M5_GLCAASE)
   H2O + N-(2-Methyl-3-Chloro-5-Hydroxyphenyl)-Anthranilic Acid => D-glucuronate + H+ + Tolfenamic Acid 1B  (cytosol)
   Genes: 1116109.3.2068_56.peg

175. N-(2-Carboxy-3-Chlorophenyl)-Anthranilic Acid beta-glucuronidase (TLF_A_M6_GLCAASE)
   H2O + N-(2-Carboxy-3-Chlorophenyl)-Anthranilic Acid => D-glucuronate + H+ + Tolfenamic Acid 4  (cytosol)
   Genes: 1116109.3.2068_56.peg

176. N-(2-Methyl-3-Chloro-4-Metoxyphenyl)-Anthranilic Acid beta-glucuronidase (TLF_A_M9_GLCAASE)
   H2O + N-(2-Methyl-3-Chloro-4-Metoxyphenyl)-Anthranilic Acid => D-glucuronate + H+ + Tolfenamic Acid 1X  (cytosol)
   Genes: 1116109.3.2068_56.peg

177. Telmisartan Glucuronide beta-glucuronidase (TLMS_GLC_GLCAASE)
   H2O + Telmisartan Glucuronide => D-glucuronate + H+ + Telmisartan  (cytosol)
   Genes: 1116109.3.2068_56.peg

178. Tolcapone N-Acetyl Amino Glucuronide beta-glucuronidase (TOLCP_AC_GLC_GLCAASE)
   H2O + Tolcapone N-Acetyl Amino Glucuronide => D-glucuronate + Tolcapone N-Acetyl Amino Metabolite  (cytosol)
   Genes: 1116109.3.2068_56.peg

179. Tolcapone Amine Glucuronide beta-glucuronidase (TOLCP_AM_GLC_GLCAASE)
   H2O + Tolcapone Amine Glucuronide => D-glucuronate + Tolcapone Amine Derivative  (cytosol)
   Genes: 1116109.3.2068_56.peg

180. Tolcapone 3-Beta-D-Glucuronide beta-glucuronidase (TOLCP_GLC_GLCAASE)
   H2O + Tolcapone 3-Beta-D-Glucuronide => D-glucuronate + Tolcapone  (cytosol)
   Genes: 1116109.3.2068_56.peg

181. Tempol 1-O-Glucuronide And 4-O-Glucoside beta-glucuronidase (TPNO_1GLC_4G_GLCAASE)
   H2O + Tempol 1-O-Glucuronide And 4-O-Glucoside => D-glucuronate + H+ + Tempol 4-O-Glucoside  (cytosol)
   Genes: 1116109.3.2068_56.peg

182. Tempol 4-O-Glucuronide beta-glucuronidase (TPNO_4GLC_GLCAASE)
   H2O + Tempol 4-O-Glucuronide => D-glucuronate + H+ + Tempol Hydroxylamine  (cytosol)
   Genes: 1116109.3.2068_56.peg

183. thiomethyl-sulphoxide-acetaminophen-glucuronide beta-glucuronidase (TSACMGLUC_GLCAASE)
   H2O + thiomethyl-sulphoxide-acetaminophen-glucuronide => D-glucuronate + thiomethyl-sulphoxide-conjugate-acetaminophen  (cytosol)
   Genes: 1116109.3.2068_56.peg

184. Eltrombopag M3 (Glucuronide Conjugate) beta-glucuronidase (ELTR_M3_GLCAASE)
   2 S-Adenosyl-L-homocysteine + Eltrombopag M3 (Glucuronide Conjugate) + 4 H+ + 2 NADH => 2 S-Adenosyl-L-methionine + D-glucuronate + 2 NAD+ + Sb-611855 (Intermediate Of M3)  (cytosol)
   Genes: 1116109.3.2068_56.peg

185. glucuronide-conjugate of 3-methoxy-acetaminophen beta-glucuronidase (GLC3MEACP_GLCAASE)
   S-Adenosyl-L-methionine + glucuronide-conjugate of 3-methoxy-acetaminophen + H2O => 3-methoxy-acetaminophen + S-Adenosyl-L-homocysteine + D-glucuronate + H+  (cytosol)
   Genes: 1116109.3.2068_56.peg

Genes: 1116109.3.2068_56.peg, 1116109.3.2577_36.peg, 1116109.3.1931_48.peg, 1116109.3.700.peg